A KEGG organism pathway
Organism: Dermabacter hominis (Prokaryotes > Bacteria > Actinomycetota > Dermabacter)
Projected from a reference pathway through KEGG orthologs, so not all of it need apply to this organism.

Reactions
Nitrite => Nitric oxide. Nitric oxide + H2O + Ferricytochrome c <=> Nitrite + Ferrocytochrome c + H+ (R00783, EC 1.7.2.1). Catalysed by nitrite reductase (NO-forming): CYJ49_003810.
Nitrite => Nitric oxide. Nitric oxide + H2O + Oxidized azurin <=> Nitrite + Reduced azurin + H+ (R00785, EC 1.7.2.1). Catalysed by nitrite reductase (NO-forming): CYJ49_003810.
Nitrite => Ammonia. Ammonia + 3 NAD+ + 2 H2O <=> Nitrite + 3 NADH + 3 H+ (R00787, EC 1.7.1.15). Catalysed by nitrite reductase (NADH) large subunit: nirB (CYJ49_001290); nitrite reductase (NADH) small subunit: nirD (CYJ49_001295).

The pathway described above: Nitrogen cycle - Dermabacter hominis
KEGG pathway dhm01310
Class: Pathway map

This map is essentially the same as map00910 Nitrogen metabolism, but an emphasis here is how chemical compounds are transformed as a biogeochemical cycle and how different microorganisms are involved in specific transformation processes represented by KEGG module M numbers. They include: nitrogen fixation of converting atmospheric nitrogen to ammonia by diazotrophs, such as Rhizobium and Klebsiella, nitrification or oxidation of ammonia to nitrite and nitrate by denitrifying bacteria, such as Nitrosospira, denitrification or reduction of nitrate ultimately to molecular nitrogen by denitrifying bacteria, such as Pseudomonas, dissimilatory nitrate reduction from nitrate to ammonia by many bacteria including Enterobacteria, and annamox or anaerobic ammonium oxidation for conversion of nitrite and ammonium ion directly to molecular nitrogen by certain Planctomycetota. In the nitrogen cycle, eukaryotes are involved only in the energy-consuming assimilatory nitrate reduction. More details of organism groups responsible for each transformation step can be viewed from Taxonomy mapping.
